AGORA2 Blautia nov ERR2230064: Citric acid cycle
Organism: Blautia nov ERR2230064
10 reactions and 7 genes.

reaction | equation | compartment | EC | gene rule | PMID
Oxaloacetate synthase, reversible | Citrate + CoA + H+ ⇌ Acetyl-CoA + H2O + Oxaloacetate | cytosol | 2.3.3.1, 2.3.3.3, 4.1.3.7 | ERR2230064.contigs.RAST.CDS.1893 or ERR2230064.contigs.RAST.CDS.2800 | -
Malate Dehydrogenase | L-malate + NAD+ ⇌ H+ + NADH + Oxaloacetate | cytosol | 1.1.1.299, 1.1.1.37 | - | -
phosphoenolpyruvate carboxykinase | ATP + Oxaloacetate ⇌ ADP + CO2 + Phosphoenolpyruvate | cytosol | 4.1.1.49 | ERR2230064.contigs.RAST.CDS.1648 | -
succinate dehyrdogenase | FADH2 + Ubiquinone-8 ⇌ FAD + Ubiquinol-8 | cytosol | 1.3.99.1 | ERR2230064.contigs.RAST.CDS.128 and ERR2230064.contigs.RAST.CDS.129 | -
fumarate reductase | Fumarate + Menaquinol 8 → Menaquinone 8 + Succinate | cytosol | 1.3.99.1 | ERR2230064.contigs.RAST.CDS.129 or (ERR2230064.contigs.RAST.CDS.129 and ERR2230064.contigs.RAST.CDS.128) | -
succinate dehydrogenase | FAD + Succinate ⇌ FADH2 + Fumarate | cytosol | 1.3.5.2 | ERR2230064.contigs.RAST.CDS.128 and unknown gene and ERR2230064.contigs.RAST.CDS.129 | -
fumarate reductase | 2-Demethylmenaquinol 8 + Fumarate → 2-Demethylmenaquinone 8 + Succinate | cytosol | 1.3.99.1 | ERR2230064.contigs.RAST.CDS.129 or (ERR2230064.contigs.RAST.CDS.129 and ERR2230064.contigs.RAST.CDS.128) | -
succinate dehydrogenase (irreversible) | Ubiquinone-8 + Succinate → Fumarate + Ubiquinol-8 | cytosol | 1.3.5.2 | ERR2230064.contigs.RAST.CDS.129 or (ERR2230064.contigs.RAST.CDS.129 and ERR2230064.contigs.RAST.CDS.128) | -
fumarate reductase | Fumarate + Ubiquinol-8 → Ubiquinone-8 + Succinate | cytosol | 1.3.99.1 | - | -
Fumarase | Fumarate + H2O ⇌ L-malate | cytosol | 4.2.1.2 | ERR2230064.contigs.RAST.CDS.2206 or ERR2230064.contigs.RAST.CDS.2207 | -